Fatty acid elongation in Novosphingobium sp. PC22D
Subsystem of 1962403.0 (lanl/friendlyNets), a genome-scale metabolic model of Novosphingobium sp. PC22D. It holds 19 reactions and 29 genes.
The model file names no subsystems; reactions are grouped by the subsystem or pathway that their identifiers have in BiGG, VMH, KEGG or MetaCyc, so a group may be only a fragment of its pathway.

- (S)-3-Hydroxyhexadecanoyl-CoA + NAD <=> 3-Oxopalmitoyl-CoA + NADH + H+ in the cytosol. (S)-3-Hydroxyhexadecanoyl-CoA:NAD+ oxidoreductase (EC 1.1.1.211, 1.1.1.35), encoded by WP_098104814.1.
- Acetyl-CoA + Myristoyl-CoA <=> CoA + 3-Oxopalmitoyl-CoA in the cytosol. myristoyl-CoA:acetylCoA C-myristoyltransferase (EC 2.3.1.155, 2.3.1.16), encoded by WP_098104813.1 or WP_098105216.1 or WP_098108732.1 or WP_240530029.1 or WP_098108726.1 or WP_098107356.1 or WP_206049434.1 or WP_098108876.1 or WP_098107741.1.
- Hexanoyl-CoA + Acetyl-CoA <=> 3-Oxooctanoyl-CoA + CoA in the cytosol. Hexanoyl-CoA:acetyl-CoA C-acyltransferase (EC 2.3.1.16), encoded by WP_098104813.1 or WP_098105216.1 or WP_098108732.1 or WP_240530029.1 or WP_098108726.1 or WP_098107356.1 or WP_206049434.1 or WP_098108876.1 or WP_098107741.1.
- NAD + (S)-Hydroxyoctanoyl-CoA <=> NADH + H+ + 3-Oxooctanoyl-CoA in the cytosol. (S)-Hydroxyoctanoyl-CoA:NAD+ oxidoreductase (EC 1.1.1.211, 1.1.1.35), encoded by WP_098104814.1.
- (S)-Hydroxydecanoyl-CoA <=> (2E)-Decenoyl-CoA + H2O in the cytosol. (S)-Hydroxydecanoyl-CoA hydro-lyase (EC 4.2.1.17, 4.2.1.74), encoded by WP_098107345.1 or WP_098104849.1 or WP_098107799.1 or WP_098105461.1 or WP_098105003.1 or WP_098109031.1 or WP_098104703.1 or WP_098108557.1 or WP_098108725.1 or WP_206049299.1 or WP_098108273.1 or WP_098107836.1 or WP_098108738.1 or WP_098107335.1 or WP_206049472.1 or WP_098108724.1.
- (S)-3-Hydroxydodecanoyl-CoA <=> H2O + (2E)-Dodecenoyl-CoA in the cytosol. (S)-3-Hydroxydodecanoyl-CoA hydro-lyase (EC 4.2.1.17, 4.2.1.74), encoded by WP_098107345.1 or WP_098104849.1 or WP_098107799.1 or WP_098105461.1 or WP_098105003.1 or WP_098109031.1 or WP_098104703.1 or WP_098108557.1 or WP_098108725.1 or WP_206049299.1 or WP_098108273.1 or WP_098107836.1 or WP_098108738.1 or WP_098107335.1 or WP_206049472.1 or WP_098108724.1.
- (S)-3-Hydroxytetradecanoyl-CoA + NAD <=> 3-Oxotetradecanoyl-CoA + NADH + H+ in the cytosol. (S)-3-Hydroxytetradecanoyl-CoA:NAD+ oxidoreductase (EC 1.1.1.211, 1.1.1.35), encoded by WP_098104814.1.
- Acetyl-CoA + Lauroyl-CoA <=> CoA + 3-Oxotetradecanoyl-CoA in the cytosol. Lauroyl-CoA:acetyl-CoA C-acyltransferase (EC 2.3.1.16), encoded by WP_098104813.1 or WP_098105216.1 or WP_098108732.1 or WP_240530029.1 or WP_098108726.1 or WP_098107356.1 or WP_206049434.1 or WP_098108876.1 or WP_098107741.1 or WP_098105216.1 or WP_098108732.1 or WP_240530029.1 or WP_098108726.1 or WP_098107356.1 or WP_206049434.1 or WP_098108876.1 or WP_098107741.1.
- (S)-3-Hydroxyhexadecanoyl-CoA <=> (2E)-Hexadecenoyl-CoA + H2O in the cytosol. (S)-3-Hydroxyhexadecanoyl-CoA hydro-lyase (EC 4.2.1.17, 4.2.1.74), encoded by WP_098107345.1 or WP_098104849.1 or WP_098107799.1 or WP_098105461.1 or WP_098105003.1 or WP_098109031.1 or WP_098104703.1 or WP_098108557.1 or WP_098108725.1 or WP_206049299.1 or WP_098108273.1 or WP_098107836.1 or WP_098108738.1 or WP_098107335.1 or WP_206049472.1 or WP_098108724.1.
- NAD + (S)-Hydroxydecanoyl-CoA <=> 3-Oxodecanoyl-CoA + NADH + H+ in the cytosol. (S)-Hydroxydecanoyl-CoA:NAD+ oxidoreductase (EC 1.1.1.211, 1.1.1.35), encoded by WP_098104814.1.
- Acetyl-CoA + Octanoyl-CoA <=> CoA + 3-Oxodecanoyl-CoA in the cytosol. Octanoyl-CoA:acetyl-CoA C-acyltransferase (EC 2.3.1.16), encoded by WP_098104813.1 or WP_098105216.1 or WP_098108732.1 or WP_240530029.1 or WP_098108726.1 or WP_098107356.1 or WP_206049434.1 or WP_098108876.1 or WP_098107741.1 or WP_098105216.1 or WP_098108732.1 or WP_240530029.1 or WP_098108726.1 or WP_098107356.1 or WP_206049434.1 or WP_098108876.1 or WP_098107741.1.
- (S)-Hydroxyoctanoyl-CoA <=> H2O + (2E)-Octenoyl-CoA in the cytosol. (S)-Hydroxyoctanoyl-CoA hydro-lyase (EC 4.2.1.17, 4.2.1.74), encoded by WP_098107345.1 or WP_098104849.1 or WP_098107799.1 or WP_098105461.1 or WP_098105003.1 or WP_098109031.1 or WP_098104703.1 or WP_098108557.1 or WP_098108725.1 or WP_206049299.1 or WP_098108273.1 or WP_098107836.1 or WP_098108738.1 or WP_098107335.1 or WP_206049472.1 or WP_098108724.1.
- Acetyl-CoA + Decanoyl-CoA <=> 3-Oxododecanoyl-CoA + CoA in the cytosol. Decanoyl-CoA:acetyl-CoA C-acyltransferase (EC 2.3.1.16), encoded by WP_098104813.1 or WP_098105216.1 or WP_098108732.1 or WP_240530029.1 or WP_098108726.1 or WP_098107356.1 or WP_206049434.1 or WP_098108876.1 or WP_098107741.1 or WP_098105216.1 or WP_098108732.1 or WP_240530029.1 or WP_098108726.1 or WP_098107356.1 or WP_206049434.1 or WP_098108876.1 or WP_098107741.1.
- NAD + (S)-3-Hydroxydodecanoyl-CoA <=> NADH + H+ + 3-Oxododecanoyl-CoA in the cytosol. (S)-3-Hydroxydodecanoyl-CoA:NAD+ oxidoreductase (EC 1.1.1.211, 1.1.1.35), encoded by WP_098104814.1.
- (S)-Hydroxyhexanoyl-CoA + NAD <=> 3-Oxohexanoyl-CoA + NADH + H+ in the cytosol. (S)-Hydroxyhexanoyl-CoA:NAD+ oxidoreductase (EC 1.1.1.211, 1.1.1.35), encoded by WP_206049472.1 or WP_098108725.1 or WP_098103781.1 or WP_206049299.1 or WP_098104814.1.
- Acetyl-CoA + Butyryl-CoA <=> CoA + 3-Oxohexanoyl-CoA in the cytosol. butanoyl-CoA:acetyl-CoA C-butanoyltransferase (EC 2.3.1.16, 2.3.1.9), encoded by WP_098104813.1 or WP_098105216.1 or WP_098108732.1 or WP_240530029.1 or WP_098108726.1 or WP_098107356.1 or WP_206049434.1 or WP_098108876.1 or WP_098107741.1 or WP_098105216.1 or WP_061939684.1 or WP_098108732.1 or WP_240530029.1 or WP_098107356.1 or WP_098107741.1.
- H2O + Palmitoyl-CoA => CoA + H+ + Palmitate in the cytosol. Palmitoyl-CoA hydrolase (EC 3.1.2.2, 3.1.2.22), encoded by WP_098104811.1.
- (S)-3-Hydroxytetradecanoyl-CoA <=> H2O + (2E)-Tetradecenoyl-CoA in the cytosol. (S)-3-Hydroxytetradecanoyl-CoA hydro-lyase (EC 4.2.1.17, 4.2.1.74), encoded by WP_098107345.1 or WP_098104849.1 or WP_098107799.1 or WP_098105461.1 or WP_098105003.1 or WP_098109031.1 or WP_098104703.1 or WP_098108557.1 or WP_098108725.1 or WP_206049299.1 or WP_098108273.1 or WP_098107836.1 or WP_098108738.1 or WP_098107335.1 or WP_206049472.1 or WP_098108724.1.
- (S)-Hydroxyhexanoyl-CoA <=> H2O + (2E)-Hexenoyl-CoA in the cytosol. (S)-Hydroxyhexanoyl-CoA hydro-lyase (EC 4.2.1.-, 4.2.1.17, 4.2.1.74), encoded by WP_098107345.1 or WP_098104849.1 or WP_098107799.1 or WP_098105461.1 or WP_098105003.1 or WP_098109031.1 or WP_098104703.1 or WP_098108557.1 or WP_098108725.1 or WP_206049299.1 or WP_098108273.1 or WP_098107836.1 or WP_098108738.1 or WP_098107335.1 or WP_206049472.1 or WP_098108724.1.